Cardiolipin Biosynthesis CL(10:0/19:0/23:0/25:0) (SMP0178909, PW180601)

Organism: Homo sapiens
Category: Metabolic

Description:
Cardiolipin (CL) is an important component of the inner mitochondrial membrane where it constitutes about 20% of the total lipid composition. It is essential for the optimal function of numerous enzymes that are involved in mitochondrial energy metabolism (Wikipedia). Cardiolipin biosynthesis occurs mainly in the mitochondria, but there also exists an alternative synthesis route for CDP-diacylglycerol that takes place in the endoplasmic reticulum. This second route may supplement this pathway. All membrane-localized enzymes are coloured dark green in the image. First, dihydroxyacetone phosphate (or glycerone phosphate) from glycolysis is used by the cytosolic enzyme glycerol-3-phosphate dehydrogenase [NAD(+)] to synthesize sn-glycerol 3-phosphate. Second, the mitochondrial outer membrane enzyme glycerol-3-phosphate acyltransferase esterifies an acyl-group to the sn-1 position of sn-glycerol 3-phosphate to form 1-acyl-sn-glycerol 3-phosphate (lysophosphatidic acid or LPA). Third, the enzyme 1-acyl-sn-glycerol-3-phosphate acyltransferase converts LPA into phosphatidic acid (PA or 1,2-diacyl-sn-glycerol 3-phosphate) by esterifying an acyl-group to the sn-2 position of the glycerol backbone. PA is then transferred to the inner mitochondrial membrane to continue cardiolipin synthesis. Fourth, magnesium-dependent phosphatidate cytidylyltransferase catalyzes the conversion of PA into CDP-diacylglycerol. Fifth, CDP-diacylglycerol--glycerol-3-phosphate 3-phosphatidyltransferase synthesizes phosphatidylglycerophosphate (PGP). Sixth, phosphatidylglycerophosphatase and protein-tyrosine phosphatase dephosphorylates PGP to form phosphatidylglycerol (PG). Last, cardiolipin synthase catalyzes the synthesis of cardiolipin by transferring a phosphatidyl group from a second CDP-diacylglycerol to PG. It requires a divalent metal cation cofactor.

References:
PMID 16678169, PMID 21173190, PMID 22409430, PMID 18238778, PMID 24549054, PMID 7772607, PMID 14702039, PMID 17974005